wProt1 (hongzhonglu/digital_cell_course): Propanoate metabolism
Organism: Saccharomyces cerevisiae S288C
27 reactions and 22 genes.
The model file names no subsystems; reactions are grouped by the subsystem or pathway that their identifiers have in BiGG, VMH, KEGG or MetaCyc, so a group may be only a fragment of its pathway.

1. 4-aminobutyrate transaminase (No1)
   2-oxoglutarate + gamma-aminobutyrate + 1.80375e-05 prot_P17649 -> L-glutamate + succinic semialdehyde  (cytoplasm)
   Genes: UGA1

2. acetyl-CoA synthetase (arm)
   acetate + ATP + CoA -> pmet_r_0112  (cytoplasm)
   Genes: ACS1 or ACS2

3. acetyl-CoA synthetase (No1)
   acetate [mitochondrion] + ATP [mitochondrion] + CoA [mitochondrion] + 4.45157e-06 prot_Q01574 [cytoplasm] -> acetyl-CoA [mitochondrion] + AMP [mitochondrion] + diphosphate [mitochondrion]
   Genes: ACS1

4. acetyl-CoA C-acetyltransferase (No1)
   2 acetyl-CoA [mitochondrion] + 3.08642e-07 prot_P41338 [cytoplasm] -> acetoacetyl-CoA [mitochondrion] + CoA [mitochondrion]
   Genes: ERG10

5. acetyl-CoA C-acetyltransferase (reversible) (No1)
   acetoacetyl-CoA [mitochondrion] + CoA [mitochondrion] + 5.55556e-11 prot_P41338 [cytoplasm] -> 2 acetyl-CoA [mitochondrion]
   Genes: ERG10

6. acetyl-Coa carboxylase (No1)
   acetyl-CoA [mitochondrion] + ATP [mitochondrion] + bicarbonate [mitochondrion] + 2.35405e-05 prot_P32874 [cytoplasm] -> ADP [mitochondrion] + H+ [mitochondrion] + malonyl-CoA [mitochondrion] + phosphate [mitochondrion]
   Genes: HFA1

7. acetyl-CoA synthetase nuclear (No1)
   acetate [nucleus] + ATP [nucleus] + CoA [nucleus] + 4.45157e-06 prot_P52910 [cytoplasm] -> acetyl-CoA [nucleus] + AMP [nucleus] + diphosphate [nucleus]
   Genes: ACS2

8. glycine cleavage system (No1)
   L-glycine [mitochondrion] + NAD [mitochondrion] + THF [mitochondrion] + 1.6898e-07 prot_P39726 [cytoplasm] + 1.6898e-07 prot_P48015 [cytoplasm] + 1.6898e-07 prot_P09624 [cytoplasm] + 1.6898e-07 prot_P49095 [cytoplasm] -> 5,10-methylenetetrahydrofolate [mitochondrion] + ammonium [mitochondrion] + CO2 [mitochondrion] + NADH [mitochondrion]
   Genes: GCV3 and GCV1 and LPD1 and GCV2

9. glycine-cleavage complex (lipoamide) (No1)
   H+ [mitochondrion] + L-glycine [mitochondrion] + lipoamide [mitochondrion] + 4.28009e-07 prot_P39726 [cytoplasm] + 4.28009e-07 prot_P48015 [cytoplasm] + 4.28009e-07 prot_P09624 [cytoplasm] + 4.28009e-07 prot_P49095 [cytoplasm] -> CO2 [mitochondrion] + S(8)-aminomethyldihydrolipoamide [mitochondrion]
   Genes: GCV3 and GCV1 and LPD1 and GCV2

10. glycine-cleavage system (lipoamide) (No1)
   S(8)-aminomethyldihydrolipoamide [mitochondrion] + THF [mitochondrion] + 1.6898e-07 prot_P39726 [cytoplasm] + 1.6898e-07 prot_P48015 [cytoplasm] + 1.6898e-07 prot_P09624 [cytoplasm] + 1.6898e-07 prot_P49095 [cytoplasm] -> 5,10-methylenetetrahydrofolate [mitochondrion] + ammonium [mitochondrion] + dihydrolipoamide [mitochondrion]
   Genes: GCV3 and GCV1 and LPD1 and GCV2

11. glycine-cleavage complex (lipoamide) (arm)
   dihydrolipoamide + NAD -> pmet_r_0505  (mitochondrion)
   Genes: (GCV3 and GCV1 and LPD1 and GCV2) or (KGD2 and LPD1 and KGD1)

12. L-lactaldehyde:NADP+ 1-oxidoreductase (arm)
   H+ + methylglyoxal + NADPH -> pmet_r_0688  (cytoplasm)
   Genes: GRE3 or GRE2

13. oxoglutarate dehydrogenase (lipoamide) (No1)
   2-oxoglutarate [mitochondrion] + H+ [mitochondrion] + lipoamide [mitochondrion] + 9.99201e-06 prot_P09624 [cytoplasm] + 9.99201e-06 prot_P19262 [cytoplasm] + 9.99201e-06 prot_P20967 [cytoplasm] -> CO2 [mitochondrion] + S(8)-succinyldihydrolipoamide [mitochondrion]
   Genes: KGD1 and KGD2 and LPD1

14. oxoglutarate dehydrogenase (dihydrolipoamide S-succinyltransferase) (No1)
   CoA [mitochondrion] + S(8)-succinyldihydrolipoamide [mitochondrion] + 9.99201e-06 prot_P09624 [cytoplasm] + 9.99201e-06 prot_P19262 [cytoplasm] + 9.99201e-06 prot_P20967 [cytoplasm] -> dihydrolipoamide [mitochondrion] + succinyl-CoA [mitochondrion]
   Genes: KGD1 and KGD2 and LPD1

15. succinate-CoA ligase (ADP-forming) (No1)
   ADP [mitochondrion] + phosphate [mitochondrion] + succinyl-CoA [mitochondrion] + 1.38198e-06 prot_P53312 [cytoplasm] + 1.38198e-06 prot_P53598 [cytoplasm] -> ATP [mitochondrion] + CoA [mitochondrion] + succinate [mitochondrion]
   Genes: LSC2 and LSC1

16. pyruvate dehydrogenase (No1)
   CoA [mitochondrion] + NAD [mitochondrion] + pyruvate [mitochondrion] + 3.97393e-06 prot_P09624 [cytoplasm] + 3.97393e-06 prot_P32473 [cytoplasm] + 3.97393e-06 prot_P16387 [cytoplasm] + 3.97393e-06 prot_P16451 [cytoplasm] + 3.97393e-06 prot_P12695 [cytoplasm] -> acetyl-CoA [mitochondrion] + CO2 [mitochondrion] + NADH [mitochondrion]
   Genes: PDB1 and PDA1 and LPD1 and PDX1 and LAT1

17. tetrahydrofolate aminomethyltransferase (No1)
   5,10-methenyl-THF [mitochondrion] + H2O [mitochondrion] + 1.6898e-07 prot_P39726 [cytoplasm] + 1.6898e-07 prot_P48015 [cytoplasm] + 1.6898e-07 prot_P09624 [cytoplasm] + 1.6898e-07 prot_P49095 [cytoplasm] -> 5-formyltetrahydrofolic acid [mitochondrion] + H+ [mitochondrion]
   Genes: GCV3 and GCV1 and LPD1 and GCV2

18. acetyl-CoA C-acetyltransferase (No1)
   2 acetyl-CoA + 3.08642e-07 prot_P41338 -> acetoacetyl-CoA + CoA  (cytoplasm)
   Genes: ERG10

19. acetyl-CoA C-acetyltransferase (reversible) (No1)
   acetoacetyl-CoA + CoA + 5.55556e-11 prot_P41338 -> 2 acetyl-CoA  (cytoplasm)
   Genes: ERG10

20. acetyl-CoA carboxylase, reaction (No1)
   acetyl-CoA + ATP + bicarbonate + 8.5022e-06 prot_P48445 + 8.5022e-06 prot_Q00955 -> ADP + H+ + malonyl-CoA + phosphate  (cytoplasm)
   Genes: BPL1 and ACC1

21. aconitase (No1)
   2-methylcitrate [mitochondrion] + 0.000195343 prot_Q12428 [cytoplasm] -> (2S,3R)-3-hydroxybutane-1,2,3-tricarboxylic acid [mitochondrion]
   Genes: PDH1

22. aconitase (reversible) (No1)
   (2S,3R)-3-hydroxybutane-1,2,3-tricarboxylic acid [mitochondrion] + 0.000195343 prot_Q12428 [cytoplasm] -> 2-methylcitrate [mitochondrion]
   Genes: PDH1

23. glycine-cleavage complex (lipoylprotein) (No1)
   H+ [mitochondrion] + L-glycine [mitochondrion] + lipoylprotein [mitochondrion] + 1.6898e-07 prot_P39726 [cytoplasm] + 1.6898e-07 prot_P48015 [cytoplasm] + 1.6898e-07 prot_P09624 [cytoplasm] + 1.6898e-07 prot_P49095 [cytoplasm] -> CO2 [mitochondrion] + S(8)-aminomethyldihydrolipoylprotein [mitochondrion]
   Genes: GCV3 and GCV1 and LPD1 and GCV2

24. glycine-cleavage complex (lipoylprotein) (No1)
   S(8)-aminomethyldihydrolipoylprotein [mitochondrion] + THF [mitochondrion] + 1.6898e-07 prot_P39726 [cytoplasm] + 1.6898e-07 prot_P48015 [cytoplasm] + 1.6898e-07 prot_P09624 [cytoplasm] + 1.6898e-07 prot_P49095 [cytoplasm] -> 5,10-methylenetetrahydrofolate [mitochondrion] + ammonium [mitochondrion] + dihydrolipoylprotein [mitochondrion]
   Genes: GCV3 and GCV1 and LPD1 and GCV2

25. glycine-cleavage complex (lipoylprotein) (No1)
   dihydrolipoylprotein [mitochondrion] + NAD [mitochondrion] + 1.6898e-07 prot_P39726 [cytoplasm] + 1.6898e-07 prot_P48015 [cytoplasm] + 1.6898e-07 prot_P09624 [cytoplasm] + 1.6898e-07 prot_P49095 [cytoplasm] -> H+ [mitochondrion] + lipoylprotein [mitochondrion] + NADH [mitochondrion]
   Genes: GCV3 and GCV1 and LPD1 and GCV2

26. itaconate-CoA ligase (ADP-forming) (No1)
   ATP [mitochondrion] + CoA [mitochondrion] + itaconate [mitochondrion] + 4.72411e-06 prot_P53312 [cytoplasm] + 4.72411e-06 prot_P53598 [cytoplasm] -> ADP [mitochondrion] + itaconyl-CoA [mitochondrion] + phosphate [mitochondrion]
   Genes: LSC2 and LSC1

27. itaconate-CoA ligase (ADP-forming) (reversible) (No1)
   ADP [mitochondrion] + itaconyl-CoA [mitochondrion] + phosphate [mitochondrion] + 1.26263e-05 prot_P53312 [cytoplasm] + 1.26263e-05 prot_P53598 [cytoplasm] -> ATP [mitochondrion] + CoA [mitochondrion] + itaconate [mitochondrion]
   Genes: LSC2 and LSC1

Genes: UGA1, ERG10, HFA1, BPL1, ACC1, ACS1, ACS2, PDH1, GCV3, GCV1, LPD1, GCV2, KGD2, KGD1, LSC2, LSC1, GRE3, GRE2, PDB1, PDA1, PDX1, LAT1